Carbon fixation in photosynthetic organisms - Xanthomonas sp. CPBF 426
KEGG pathway xaz00710
Organism: Xanthomonas sp. CPBF 426 (Prokaryotes > Bacteria > other Gammaproteobacteria > Xanthomonas)
Genes are placed on KEGG's reference pathway by orthology. The organism may not use every step.
Only part of this genome's gene assignments is listed here.
Class: Metabolism > Energy metabolism

[Reductive pentose phosphate cycle (Calvin cycle) (module M00165, partly present)]
Step 1: CO2 + D-Ribulose 1,5-bisphosphate => 3-Phospho-D-glycerate. Reaction R00024.
Step 2: 3-Phospho-D-glycerate => 3-Phospho-D-glyceroyl phosphate. ATP + 3-Phospho-D-glycerate <=> ADP + 3-Phospho-D-glyceroyl phosphate (R01512, EC 2.7.2.3). Catalysed by phosphoglycerate kinase: XSP_003072.
Step 3: 3-Phospho-D-glyceroyl phosphate => D-Glyceraldehyde 3-phosphate. D-Glyceraldehyde 3-phosphate + Orthophosphate + NAD+ <=> 3-Phospho-D-glyceroyl phosphate + NADH + H+ (R01061, EC 1.2.1.12). Catalysed by glyceraldehyde 3-phosphate dehydrogenase (phosphorylating): gap (XSP_003076).
Step 4: D-Glyceraldehyde 3-phosphate <=> Glycerone phosphate (R01015, EC 5.3.1.1). Catalysed by triosephosphate isomerase (TIM): XSP_002544.
Step 5: D-Glyceraldehyde 3-phosphate + Glycerone phosphate => D-Fructose 1,6-bisphosphate. Reaction R01068.
Step 6: D-Fructose 1,6-bisphosphate => D-Fructose 6-phosphate. Reaction R00762.
Step 7: D-Fructose 6-phosphate + D-Glyceraldehyde 3-phosphate <=> D-Erythrose 4-phosphate + D-Xylulose 5-phosphate (R01067, EC 2.2.1.1). Catalysed by transketolase: tkt (XSP_003097).
Step 8: D-Erythrose 4-phosphate + Glycerone phosphate => Sedoheptulose 1,7-bisphosphate. Reaction R01829.
Step 9: From the product of step 7: D-Erythrose 4-phosphate + D-Fructose 6-phosphate => Sedoheptulose 7-phosphate + D-Glyceraldehyde 3-phosphate. Sedoheptulose 7-phosphate + D-Glyceraldehyde 3-phosphate <=> D-Erythrose 4-phosphate + D-Fructose 6-phosphate (R08575, EC 2.2.1.2). Catalysed by transaldolase: tal (XSP_000889).
Step 10: From the product of step 8: Sedoheptulose 1,7-bisphosphate => Sedoheptulose 7-phosphate. Reaction R01845.
Step 11: Sedoheptulose 7-phosphate + D-Glyceraldehyde 3-phosphate <=> D-Ribose 5-phosphate + D-Xylulose 5-phosphate (R01641, EC 2.2.1.1). Catalysed by transketolase: tkt.
Step 12: D-Ribose 5-phosphate <=> D-Ribulose 5-phosphate (R01056, EC 5.3.1.6). Catalysed by ribose 5-phosphate isomerase A: rpiA (XSP_003138).
Step 13: From the product of step 11: D-Xylulose 5-phosphate => D-Ribulose 5-phosphate. D-Ribulose 5-phosphate <=> D-Xylulose 5-phosphate (R01529, EC 5.1.3.1). Catalysed by ribulose-phosphate 3-epimerase: XSP_000470.
Step 14: D-Ribulose 5-phosphate => D-Ribulose 1,5-bisphosphate. Reaction R01523.

[Further reactions]
Phosphoenolpyruvate => Oxaloacetate. Orthophosphate + Oxaloacetate <=> H2O + Phosphoenolpyruvate + CO2 (R00345, EC 4.1.1.31). Catalysed by phosphoenolpyruvate carboxylase: ppc (XSP_000814).
